Integrated stress response (ISR) signaling pathway - Bacillus sp. DU-106
KEGG pathway bacd04156
Organism: Bacillus sp. DU-106 (Prokaryotes > Bacteria > Bacilli > Bacillus)
Genes are placed on KEGG's reference pathway by orthology. The organism may not use every step.
Only part of this genome's gene assignments is listed here.
Class: Cellular Processes > Cell growth and death

[Genes]
* groL (C3Y97_01545): chaperonin GroEL [K04077; EC 5.6.1.7]
